AGORA 1.03 Lactobacillus sakei subsp. sakei 23K: Fructose and mannose metabolism
Organism: Lactobacillus sakei subsp. sakei 23K
5 reactions and 5 genes.

1. D-Fructose 1-Phosphate D-Glyceraldehyde-3-Phosphate-Lyase, EC 4.1.2.13
   D-Fructose 1-phosphate <-> Dihydroxyacetone phosphate + D-Glyceraldehyde  (cytosol)
   Genes: 314315.21.peg.1500

2. Hexokinase (D-Fructose:ATP), EC 2.7.1.1, 2.7.1.4
   ATP + D-Fructose -> ADP + D-Fructose 6-phosphate + H+  (cytosol)
   Genes: 314315.21.peg.1755

3. D-Fructose-6-phosphate D-erythrose-4-phosphate-lyase
   D-Fructose 6-phosphate + phosphate -> Acetyl phosphate + D-Erythrose 4-phosphate + H2O  (cytosol)
   Genes: 314315.21.peg.284

4. Mannose-6-Phosphate Isomerase, EC 5.3.1.8
   D-Mannose 6-phosphate <-> D-Fructose 6-phosphate  (cytosol)
   Genes: 314315.21.peg.1119

5. Phosphomannomutase, EC 5.4.2.8
   D-Mannose 1-phosphate <-> D-Mannose 6-phosphate  (cytosol)
   Genes: 314315.21.peg.512